AGORA2 Bacillus sp B jedd: CoA synthesis
Organism: Bacillus sp B jedd
11 reactions and 9 genes.

reaction | equation | compartment | EC | gene rule | PMID
acyl-carrier protein synthase | apoprotein + Coenzyme A => acyl carrier protein + proton + adenosine 3,5-bismonophosphate(4-) | cytosol | 2.7.8.7 | BN1002_RS00755 | -
3-methyl-2-oxobutanoate hydroxymethyltransferase | 3-methyl-2-oxobutanoate + Water + 5,10-Methylenetetrahydrofolate => 2-Dehydropantoate + 5,6,7,8-Tetrahydrofolate | cytosol | 2.1.2.11 | BN1002_RS11975 | -
2 dehydropantoate 2 reductase | 2-Dehydropantoate + proton + Nicotinamide adenine dinucleotide phosphate - reduced <=> Nicotinamide adenine dinucleotide phosphate + (R)-Pantoate | cytosol | 1.1.1.169 | BN1002_RS07515 | -
pantothenate synthase | beta-alanine + ATP + (R)-Pantoate => AMP + proton + (R)-Pantothenate + Diphosphate | cytosol | 6.3.2.1 | BN1002_RS11970 | -
Pantothenate Kinase | ATP + (R)-Pantothenate => D-4-Phosphopantothenate + ADP + proton | cytosol | 2.7.1.33 | BN1002_RS21685 or BN1002_RS08780 | -
Phosphopantothenate-Cysteine Ligase | D-4-Phosphopantothenate + ATP + L-cysteine => N-((R)-4-Phosphopantothenoyl)-L-cysteine + AMP + proton + Diphosphate | cytosol | 6.3.2.-, 6.3.2.5 | BN1002_RS07750 | -
Phosphopantothenoylcysteine Decarboxylase | N-((R)-4-Phosphopantothenoyl)-L-cysteine + proton => Carbon dioxide + Pantetheine 4-phosphate | cytosol | 4.1.1.36 | BN1002_RS07750 | -
Phosphopantetheine Adenylyltransferase (Ec 2.7.7.3) | ATP + proton + Pantetheine 4-phosphate => Dephospho-CoA + Diphosphate | cytosol | - | BN1002_RS07450 | -
Dephospho Coenzyme A Kinase | ATP + Dephospho-CoA => ADP + Coenzyme A + proton | cytosol | 2.7.1.24 | BN1002_RS14590 | -
ATP:Pantothenate 4-Phosphotransferase | ATP + pantetheine <=> ADP + proton + Pantetheine 4-phosphate | cytosol | 2.7.1.33 | BN1002_RS08780 or BN1002_RS21685 | -
(R)-4-Phosphopantothenate:L-Cysteine Ligase Ec:6.3.2.5 | D-4-Phosphopantothenate + CTP + L-cysteine => N-((R)-4-Phosphopantothenoyl)-L-cysteine + CMP + proton + Diphosphate | cytosol | 6.3.2.5 | BN1002_RS07750 | -

Genes: BN1002_RS00755, BN1002_RS14590, BN1002_RS07515, BN1002_RS11975, BN1002_RS11970, BN1002_RS21685, BN1002_RS08780, BN1002_RS07750, BN1002_RS07450